One subsystem of bg11-EX_photon_e478.046-treatment_5h_37.5Context_Model (extrevaro/e-merlin), a genome-scale metabolic model of an organism or community that the file does not name: 30 reactions and 25 genes.
The model file names no subsystems; reactions are grouped by the subsystem or pathway that their identifiers have in BiGG, VMH, KEGG or MetaCyc, so a group may be only a fragment of its pathway.

1. Aminobutyraldehyde dehydrogenase, EC 1.2.1.-, 1.2.1.19, 1.2.1.3
   H2O + Nicotinamide adenine dinucleotide + 4-Aminobutanal → 2 H+ + Nicotinamide adenine dinucleotide - reduced + 4-Aminobutanoate  (cytosol)
   Genes: SGL_RS15360

2. 4-aminobutyrate transaminase, EC 2.6.1.19
   4-Aminobutanoate + 2-Oxoglutarate → L-Glutamate + Succinic semialdehyde  (cytosol)
   Genes: SGL_RS04875

3. Acetylornithine transaminase, EC 2.6.1.11
   N2-Acetyl-L-ornithine + 2-Oxoglutarate ⇌ L-Glutamate + N-Acetyl-L-glutamate 5-semialdehyde  (cytosol)
   Genes: SGL_RS04875

4. N-acetyl-g-glutamyl-phosphate reductase, EC 1.2.1.38
   Nicotinamide adenine dinucleotide phosphate + Phosphate + N-Acetyl-L-glutamate 5-semialdehyde ⇌ H+ + Nicotinamide adenine dinucleotide phosphate - reduced + N-Acetyl-L-glutamyl 5-phosphate  (cytosol)
   Genes: SGL_RS15325

5. N-acetylglutamate synthase, EC 2.3.1.1
   Acetyl-CoA + L-Glutamate → H+ + N-Acetyl-L-glutamate + Coenzyme A  (cytosol)
   Genes: SGL_RS10330

6. Acetylglutamate kinase, EC 2.7.2.8
   ATP C10H12N5O13P3 + N-Acetyl-L-glutamate → ADP C10H12N5O10P2 + N-Acetyl-L-glutamyl 5-phosphate  (cytosol)
   Genes: SGL_RS05885

7. Glutamate 5-kinase, EC 2.7.2.11
   ATP C10H12N5O13P3 + L-Glutamate → ADP C10H12N5O10P2 + L-Glutamate 5-phosphate  (cytosol)
   Genes: SGL_RS04550

8. Glutamate-5-semialdehyde dehydrogenase, EC 1.2.1.41
   H+ + Nicotinamide adenine dinucleotide phosphate - reduced + L-Glutamate 5-phosphate → Nicotinamide adenine dinucleotide phosphate + Phosphate + L-Glutamate 5-semialdehyde  (cytosol)
   Genes: SGL_RS14025 or SGL_RS14505

9. L-glutamate 5-semialdehyde dehydratase (spontaneous)
   L-Glutamate 5-semialdehyde → H2O + H+ + 1-Pyrroline-5-carboxylate  (cytosol)

10. Pyrroline-5-carboxylate reductase, EC 1.5.1.2
   2 H+ + Nicotinamide adenine dinucleotide phosphate - reduced + 1-Pyrroline-5-carboxylate → Nicotinamide adenine dinucleotide phosphate + L-Proline  (cytosol)
   Genes: SGL_RS17305

11. Proline dehydrogenase, EC 1.5.-.-, 1.5.99.8
   Flavin adenine dinucleotide oxidized + L-Proline → H+ + Flavin adenine dinucleotide reduced + 1-Pyrroline-5-carboxylate  (cytosol)
   Genes: SGL_RS11170

12. Pyrroline-5-carboxylate reductase(nadh), EC 1.5.1.2, 1.5.99.8
   2 H+ + Nicotinamide adenine dinucleotide - reduced + 1-Pyrroline-5-carboxylate → Nicotinamide adenine dinucleotide + L-Proline  (cytosol)
   Genes: SGL_RS17305

13. 1-pyrroline-5-carboxylate dehydrogenase, EC 1.2.1.88, 1.5.1.12
   2 H2O + Nicotinamide adenine dinucleotide + 1-Pyrroline-5-carboxylate → H+ + Nicotinamide adenine dinucleotide - reduced + L-Glutamate  (cytosol)
   Genes: SGL_RS11170

14. Succinate-semialdehyde dehydrogenase (NADP), EC 1.2.1.16, 1.2.1.79
   H2O + Nicotinamide adenine dinucleotide phosphate + Succinic semialdehyde ⇌ 2 H+ + Nicotinamide adenine dinucleotide phosphate - reduced + Succinate  (cytosol)
   Genes: SGL_RS12900

15. Carbamoyl-phosphate synthase (glutamine-hydrolysing), EC 6.3.5.5
   H2O + 2 ATP C10H12N5O13P3 + Bicarbonate + L-Glutamine → 2 ADP C10H12N5O10P2 + 2 H+ + Phosphate + L-Glutamate + Carbamoyl phosphate  (cytosol)
   Genes: SGL_RS03590 and SGL_RS14530 and SGL_RS17390

16. Ornithine carbamoyltransferase, EC 2.1.3.3
   Carbamoyl phosphate + Ornithine ⇌ H+ + Phosphate + L-Citrulline  (cytosol)
   Genes: SGL_RS16800

17. Argininosuccinate synthase, EC 6.3.4.5
   ATP C10H12N5O13P3 + L-Aspartate + L-Citrulline → H+ + Diphosphate + AMP C10H12N5O7P + N(omega)-(L-Arginino)succinate  (cytosol)
   Genes: SGL_RS18195

18. Argininosuccinate lyase, EC 4.3.2.1
   N(omega)-(L-Arginino)succinate ⇌ Fumarate + L-Arginine  (cytosol)
   Genes: SGL_RS05520

19. Arginine decarboxylase, EC 4.1.1.19
   H+ + L-Arginine → Agmatine + CO2  (cytosol)
   Genes: SGL_RS01915 and SGL_RS17330

20. Agmatinase, EC 3.5.3.11
   H2O + Agmatine → Putrescine + Urea CH4N2O  (cytosol)
   Genes: SGL_RS02550

21. Spermidine synthase, EC 2.5.1.16
   Putrescine + S-Adenosylmethioninamine → H+ + 5-Methylthioadenosine + Spermidine  (cytosol)

22. 5  methylthioadenosine phosphorylase, EC 2.4.2.28
   Phosphate + 5-Methylthioadenosine → Adenine + 5-Methylthio-5-deoxy-D-ribose 1-phosphate  (cytosol)
   Genes: SGL_RS12240

23. 5-methylthioribose-1-phosphate isomerase, EC 5.3.1.23
   5-Methylthio-5-deoxy-D-ribose 1-phosphate → 5-Methylthio-5-deoxy-D-ribulose 1-phosphate  (cytosol)
   Genes: SGL_RS12395

24. GUANIDINOBUTANAMIDE-NH3-RXN, EC 3.5.1.4
   H2O + 4 Guanidinobutanamide C5H13N4O → Ammonium + 4 Guanidinobutanoate C5H11N3O2  (cytosol)
   Genes: SGL_RS15160

25. L hydroxyproline reductase  NAD, EC 1.5.1.12, 1.5.1.2
   2 H+ + Nicotinamide adenine dinucleotide - reduced + L 1 Pyrroline 3 hydroxy 5 carboxylate C5H6NO3 → Nicotinamide adenine dinucleotide + Trans 4 Hydroxy L proline C5H9NO3  (cytosol)
   Genes: SGL_RS17305

26. L hydroxyproline reductase  NADP, EC 1.5.1.12, 1.5.1.2
   2 H+ + Nicotinamide adenine dinucleotide phosphate - reduced + L 1 Pyrroline 3 hydroxy 5 carboxylate C5H6NO3 → Nicotinamide adenine dinucleotide phosphate + Trans 4 Hydroxy L proline C5H9NO3  (cytosol)
   Genes: SGL_RS17305

27. N4 AcetylaminobutanalNAD oxidoreductase, EC 1.2.1.3
   H2O + Nicotinamide adenine dinucleotide + N4 Acetylaminobutanal C6H11NO2 → 2 H+ + Nicotinamide adenine dinucleotide - reduced + 4 Acetamidobutanoate C6H10NO3  (cytosol)
   Genes: SGL_RS15360

28. Adenosylmethionine decarboxylase, EC 4.1.1.50
   H+ + S-Adenosyl-L-methionine → CO2 + S-Adenosylmethioninamine  (cytosol)

29. L-1-pyrroline-3-hydroxy-5-carboxylate dehydrogenase, EC 1.2.1.88, 1.5.1, 1.5.1.12
   2 H2O + Nicotinamide adenine dinucleotide + L 1 Pyrroline 3 hydroxy 5 carboxylate C5H6NO3 → H+ + Nicotinamide adenine dinucleotide - reduced + L erythro 4 Hydroxyglutamate C5H8NO5  (cytosol)
   Genes: SGL_RS11170

30. L erythro 4 Hydroxyglutamate2 oxoglutarate aminotransferase, EC 2.6.1.23
   2-Oxoglutarate + L erythro 4 Hydroxyglutamate C5H8NO5 → L-Glutamate + 4 Hydroxy 2 oxoglutarate C5H4O6  (cytosol)
   Genes: SGL_RS13785 or SGL_RS16530

Genes: SGL_RS15360, SGL_RS05520, SGL_RS01915, SGL_RS17330, SGL_RS18195, SGL_RS04875, SGL_RS05885, SGL_RS03590, SGL_RS14530, SGL_RS17390, SGL_RS10330, SGL_RS02550, SGL_RS15325, SGL_RS15160, SGL_RS13785, SGL_RS16530, SGL_RS04550, SGL_RS14025, SGL_RS14505, SGL_RS17305, SGL_RS16800, SGL_RS11170, SGL_RS12900, SGL_RS12240, SGL_RS12395

Subsystem: Arginine and proline metabolism